One subsystem of Path2Models BMID000000141998, a genome-scale metabolic model of Drosophila melanogaster: 7 reactions and 31 genes.
The model assigns no subsystems; reactions are grouped by the KEGG pathway of their KEGG reaction, so a group may be only a fragment of its pathway. Arrows are two-way because the pipeline did not curate directions.

- H(+) + NADH(2-) + retinal <-> all-trans-retinol + NAD(+) in the intracellular. retinol:NAD+ oxidoreductase (EC 1.1.1.1, 1.1.1.105), encoded by Adh or Fdh or Dhrs4 or CG15629 or CG9265. KEGG R02124.
- all-trans-retinol + acyl-CoA <-> CoA + retinyl ester in the intracellular. Acyl-CoA:retinol O-acyltransferase (EC 2.3.1.76), encoded by mdy. KEGG R02366.
- all-trans-retinol + palmitoyl-CoA <-> CoA + all-trans-retinyl palmitate in the intracellular. Palmitoyl-CoA:retinol O-acyltransferase (EC 2.3.1.76), encoded by mdy. KEGG R02367.
- H(+) + retinal + NADPH <-> all-trans-retinol + NADP(+) in the intracellular. retinol: NADP+ oxidoreductase (EC 1.1.1.-, 1.1.1.105, 1.1.1.300), encoded by Dhrs4 or Adh or Fdh. KEGG R08379.
- H(+) + 9-cis-retinal + NADPH <-> 9-cis-retinol + NADP(+) in the intracellular. R08383 (EC 1.1.1.-, 1.1.1.105, 1.1.1.300, 1.1.1.315), encoded by Dhrs4. KEGG R08383.
- 11-cis-retinol + palmitoyl-CoA <-> CoA + 11-cis-retinyl palmitate in the intracellular. Palmitoyl-CoA:retinol O-acyltransferase (EC 2.3.1.76), encoded by mdy. KEGG R08381.
- UDP + retinoyl glucuronide <-> retinoate + UDP-alpha-D-glucuronate(3-) in the intracellular. R02902 (EC 2.4.1.17), encoded by Ugt301D1 or Ugt37A1 or Ugt307A1 or Ugt37C2 or Ugt37E1 or Ugt49C1 or Ugt304A1 or Ugt35E1 or Ugt36D1 or Ugt37D1 or Ugt35D1 or Ugt316A1 or Ugt49B1 or Ugt317A1 or Ugt303A1 or Ugt37A2 or Ugt37A3 or Ugt49B2 or Ugt35C1 or Ugt35A1 or Ugt35B1 or Ugt35E2 or Ugt302K1 or Ugt37C1 or Ugt37B1. KEGG R02902.

Genes: Adh, Fdh, Dhrs4, CG15629, CG9265, mdy, Ugt301D1, Ugt37A1, Ugt307A1, Ugt37C2, Ugt37E1, Ugt49C1, Ugt304A1, Ugt35E1, Ugt36D1, Ugt37D1, Ugt35D1, Ugt316A1, Ugt49B1, Ugt317A1, Ugt303A1, Ugt37A2, Ugt37A3, Ugt49B2, Ugt35C1, Ugt35A1, Ugt35B1, Ugt35E2, Ugt302K1, Ugt37C1, Ugt37B1

Subsystem: Retinol metabolism